Lactobacillus panis DSM 6035 (Tjmoutinho/Lactobacillus): Pantothenate and CoA biosynthesis
Organism: Limosilactobacillus panis DSM 6035
11 reactions and 6 genes.
The model file names no subsystems; reactions are grouped by the subsystem or pathway that their identifiers have in BiGG, VMH, KEGG or MetaCyc, so a group may be only a fragment of its pathway.

1. ATP:pantothenate 4'-phosphotransferase (rxn12510_c), EC 2.7.1.33
   ATP + PAN ⇌ ADP + H+ + 4-phosphopantothenate  (cytosol)
   Genes: 1423782_._3_._peg_._270 or 1423782_._3_._peg_._270

2. (R)-4'-Phosphopantothenate:L-cysteine ligase (rxn09177_c), EC 6.3.2.5
   CTP + L-Cysteine + 4-phosphopantothenate → PPi + CMP + 2 H+ + (R)-4'-Phosphopantothenoyl-L-cysteine  (cytosol)
   Genes: 1423782_._3_._peg_._2025

3. ATP:pantothenate 4'-phosphotransferase (rxn03047_c), EC 2.7.1.33
   ATP + N-Pantothenoylcysteine ⇌ ADP + H+ + (R)-4'-Phosphopantothenoyl-L-cysteine  (cytosol)
   Genes: 1423782_._3_._peg_._270

4. N-[(R)-4'-Phosphopantothenoyl]-L-cysteine carboxy-lyase (rxn02341_c), EC 4.1.1.36
   H+ + (R)-4'-Phosphopantothenoyl-L-cysteine → CO2 + Phosphopantetheine  (cytosol)
   Genes: 1423782_._3_._peg_._2025 and 1423782_._3_._peg_._2025

5. ATP:pantetheine-4'-phosphate adenylyltransferase (rxn02175_c), EC 2.7.7.3
   ATP + Phosphopantetheine ⇌ PPi + Dephospho-CoA  (cytosol)
   Genes: 1423782_._3_._peg_._2125

6. ATP:dephospho-CoA 3'-phosphotransferase (rxn00100_c), EC 2.7.1.24
   ATP + Dephospho-CoA → ADP + CoA + H+  (cytosol)
   Genes: 1423782_._3_._peg_._979

7. ATP:pantothenate 4'-phosphotransferase (rxn02128_c), EC 2.7.1.33, 2.7.1.34
   ATP + Pantetheine ⇌ ADP + H+ + Phosphopantetheine  (cytosol)
   Genes: 1423782_._3_._peg_._270

8. [Acyl-carrier-protein] 4'-pantetheine-phosphohydrolase (rxn06022_c), EC 3.1.4.14
   2 H+ + Phosphopantetheine + apo-ACP → H2O + ACP  (cytosol)

9. (R)-4'-Phosphopantothenate:L-cysteine ligase (rxn12512_c), EC 6.3.2.5, 6.3.2.51
   ATP + L-Cysteine + 4-phosphopantothenate → PPi + AMP + 2 H+ + (R)-4'-Phosphopantothenoyl-L-cysteine  (cytosol)
   Genes: 1423782_._3_._peg_._2025

10. (R)-Pantoate:NADP+ 2-oxidoreductase (rxn01790_c), EC 1.1.1.169
   NADP + Pantoate ⇌ NADPH + H+ + 2-Dehydropantoate  (cytosol)
   Genes: 1423782_._3_._peg_._1141 or 1423782_._3_._peg_._1141

11. 5,10-Methylenetetrahydrofolate:3-methyl-2-oxobutanoate hydroxymethyltransferase (rxn00912_c), EC 2.1.2.11
   H2O + 3-Methyl-2-oxobutanoate + 5-10-Methylenetetrahydrofolate ⇌ Tetrahydrofolate + 2-Dehydropantoate  (cytosol)
   Genes: 1423782_._3_._peg_._1065

Genes: 1423782_._3_._peg_._2025, 1423782_._3_._peg_._979, 1423782_._3_._peg_._2125, 1423782_._3_._peg_._270, 1423782_._3_._peg_._1141, 1423782_._3_._peg_._1065